Lahtvee2016 - Automatically generated model for S. cerevisiae - osmo600_1 (BioModels MODEL1511100015), a genome-scale metabolic model of Saccharomyces cerevisiae: subsystems with one or two reactions

Alternate Carbon Metabolism
1. glucan 1,4-alpha-glucosidase
   H2O + glycogen => alpha-D-glucose  (cytosol)

Aminosugars metabolism
1. (DL)-glycerol-3-phosphatase 2, EC 3.1.3.-
   sn-glycerol 3-phosphate + H2O => glycerol + phosphate  (cytosol)

Arginine and Proline Metabolism
1. N-acteylglutamate synthase, mitochondrial
   acetyl-CoA + L-glutamate <=> CoA + N-acetyl-L-glutamate  (mitochondria)

Asparagine metabolism
1. L-asparaginase 1, EC 3.5.1.1
   L-asparagine + H2O => L-aspartate + NH3  (cytosol)

BI
1. Glucose-6-phosphate 1-dehydrogenase, EC 1.1.1.49
   NADP(+) + alpha-D-glucose 6-phosphate <=> NADPH + 6-O-phosphono-D-glucono-1,5-lactone  (cytosol)

Citric Acid Cycle
1. oxoglutarate dehydrogenase (lipoamide)
   2-oxoglutarate + lipoamide <=> S-succinyldihydrolipoamide + CO2  (mitochondria)
2. oxoglutarate dehydrogenase (dihydrolipoamide S-succinyltransferase)
   S-succinyldihydrolipoamide + CoA <=> succinyl-CoA + dihydrolipoamide  (mitochondria)

Galactose metabolism
1. alpha-glucosidase, EC 3.2.1.20
   maltose + H2O => 2 alpha-D-glucose  (cytosol)
2. UTP--glucose-1-phosphate uridylyltransferase, EC 2.7.7.9
   D-glucose 1-phosphate + UTP <=> UDP-glucose + diphosphate  (cytosol)

Glutathione metabolism
1. Glutathione reductase, EC 1.8.1.7
   oxidized glutathione + NADPH => 2 glutathione + NADP(+)  (cytosol)
2. Glutathione peroxidase 1, EC 1.11.1.9
   2 glutathione + hydrogen peroxide <=> oxidized glutathione + 2 H2O  (cytosol)

Glycerolipid Metabolism
1. Glycerol dehydrogenase (NADP-dependent)
   NADP(+) + glycerol => NADPH + glycerone  (cytosol)

Glycogen metabolism
1. Glycogen [starch] synthase isoform 1, EC 2.4.1.11
   UDP-glucose => UDP + glycogen  (cytosol)
2. 1,4-alpha-glucan-branching enzyme, EC 2.4.1.18
   phosphate + glycogen => D-glucose 1-phosphate  (cytosol)

Glycoprotein metabolism
1. Dolichol-phosphate mannosyltransferase, EC 2.4.1.83
   GDP-mannose + dolichyl phosphate => GDP + dolichyl phosphate D-mannose  (cytosol)
2. Dolichyl-phosphate-mannose--protein mannosyltransferase 1, EC 2.4.1.109
   dolichyl phosphate D-mannose => dolichyl phosphate + mannan  (cytosol)

Metabolism of other sugars
1. Invertase 2, EC 3.2.1.26
   sucrose [extracellular] + H2O [cytosol] => alpha-D-glucose [extracellular] + D-fructose [extracellular]
2. Xylulose kinase, EC 2.7.1.17
   ATP + D-xylulose => ADP + D-xylulose 5-phosphate  (cytosol)

Methane metabolism
1. Formate dehydrogenase 1, EC 1.2.1.2
   NAD(+) + formate => NADH + CO2  (cytosol)

Methionine Metabolism
1. metb1
   L-cysteine + O-acetyl-L-homoserine <=> acetate + L-cystathionine  (cytosol)

Mitochondrial type II fatty acid synthase
1. Malonyl CoA-acyl carrier protein transacylase, mitochondrial, EC 2.3.1.39
   malonyl-CoA + acyl-carrier protein <=> CoA + malonyl-[acp]  (mitochondria)

Nicotinic acid synthesis from TRP
1. NADH kinase POS5, mitochondrial, EC 2.7.1.86
   ATP + NAD(+) => ADP + NADP(+)  (mitochondria)
2. NADP phosphatase, EC 3.1.2.-
   NADP(+) + H2O => NAD(+) + phosphate  (mitochondria)

Other Amino Acid Metabolism
1. glutathione peridoxase
   2 reduced glutathione + hydrogen peroxide => oxidized glutathione + 2 H2O  (cytosol)

Phospholipid Metabolism
1. 5-diphosphoinositol-1,2,3,4,6-pentakisphosphate synthase
   ATP + myo-inositol hexakisphosphate => ADP + 5-diphosphoinositol pentakisphosphate  (cytosol)
2. 5-diphosphoinositol-1,2,3,4,6-pentakisphosphate diphosphohydrolase
   5-diphosphoinositol pentakisphosphate + H2O => myo-inositol hexakisphosphate + phosphate  (cytosol)

Purine and Pyrimidine Biosynthesis
1. Ap4A hydrolase
   P1,P4-bis(5'-adenosyl) tetraphosphate + H2O <=> 2 ADP  (cytosol)

Pyridoxine (vitamin B6) metabolism
1. Pyridoxine kinase, EC 2.7.1.35
   ATP + pyridoxamine => ADP + pyridoxamine 5'-phosphate  (cytosol)
2. Hypothetical enzyme, EC 3.1.3.-
   pyridoxamine 5'-phosphate + H2O => pyridoxamine + phosphate  (cytosol)

Starch and sucrose metabolism
1. 1,3-beta-D-glucan-UDP glucosyltransferase, EC 2.4.1.34
   UDP-glucose => UDP + 1,3-beta-D-glucan  (cytosol)
2. Glucan 1,3-beta-glucosidase, EC 3.2.1.58
   H2O + 1,3-beta-D-glucan => alpha-D-glucose  (cytosol)

Transport, Mitochondrial
1. GTP/GDP translocase, mitochondrial (electroneutral)
   GDP [mitochondria] + GTP [cytosol] + H(+) [cytosol] => GDP [cytosol] + GTP [mitochondria] + H(+) [mitochondria]
2. AKG transporter, mitochonrial
   2-oxoglutarate [cytosol] + citrate [mitochondria] <=> 2-oxoglutarate [mitochondria] + citrate [cytosol]

Tyrosine, Tryptophan, and Phenylalanine Metabolism
1. N-Formyl-L-kynurenine amidohydrolase
   L-formylkynurenine + H2O <=> L-kynurenine + formate  (cytosol)

Xylose Metabolism
1. xylitol dehydrogenase (D-xyulose-forming)
   NAD(+) + xylitol => NADH + D-xylulose  (cytosol)

Pantothenate and CoA biosynthesis
1. phosphopantothenoylcysteine synthetase
   L-cysteine + CTP + (R)-4'-phosphopantothenate => CMP + diphosphate + N-((R)-4'-phosphopantothenoyl)-L-cysteine  (cytosol)